Gut microbiome atlas model msp_0627: Cysteine and methionine metabolism
Organism: Bifidobacterium breve (metagenomic species pangenome msp_0627)
23 reactions.
The model file names no subsystems; reactions are grouped by the subsystem or pathway that their identifiers have in BiGG, VMH, KEGG or MetaCyc, so a group may be only a fragment of its pathway.

1. serine O-acetyltransferase (rxn00423), EC 2.3.1.30
   Acetyl-CoA + L-Serine => CoA + O-Acetyl-L-serine  (cytosol)

2. O3-Acetyl-L-serine acetate-lyase (adding hydrogen sulfide) (rxn00649), EC 2.5.1.47, 2.5.1.65, 4.2.99.8
   H2S + O-Acetyl-L-serine => Acetate + H+ + L-Cysteine  (cytosol)

3. O-Acetyl-L-homoserine succinate-lyase (adding cysteine) (rxn02302), EC 2.5.1.49, 4.2.99.9
   L-Cysteine + O-Acetyl-L-homoserine <=> Acetate + Cystathionine  (cytosol)

4. L-Cysteine L-homocysteine-lyase (deaminating) (rxn00566), EC 4.1.99.1, 4.4.1.1, 4.4.1.8
   H2O + L-Cysteine => NH3 + Pyruvate + H2S  (cytosol)

5. L-Cystine Lysteine-lyase (deaminating) (rxn01735), EC 4.4.1.1, 4.4.1.8
   H2O + L-Cystine <=> NH3 + Pyruvate + Thiocysteine  (cytosol)

6. O-Acetyl-L-homoserine acetate-lyase (adding methanethiol) (rxn00952), EC 2.5.1.49, 4.2.99.8, 4.2.99.10
   H2S + O-Acetyl-L-homoserine => Acetate + H+ + Homocysteine  (cytosol)

7. 5-Methyltetrahydrofolate:L-homocysteine S-methyltransferase (rxn00693), EC 2.1.1.13, 2.1.1.14
   5-Methyltetrahydrofolate + Homocysteine => L-Methionine + Tetrahydrofolate  (cytosol)

8. ATP:L-methione S-adenosyltransferase (rxn00126), EC 2.5.1.6
   H2O + ATP + L-Methionine <=> Phosphate + PPi + S-Adenosyl-L-methionine  (cytosol)

9. S-Adenosyl-L-methionine:DNA (cytosine-5-)-methyltransferase (rxn06799), EC 2.1.1.37
   S-Adenosyl-L-methionine + DNA cytosine => S-Adenosyl-homocysteine + H+ + DNA 5-methylcytosine  (cytosol)

10. S-Adenosyl-L-homocysteine homocysteinylribohydrolase (rxn00143), EC 3.2.2.9
   H2O + S-Adenosyl-homocysteine <=> Adenine + S-Ribosylhomocysteine  (cytosol)

11. Methylthioadenosine methylthioribohydrolase (rxn01021), EC 3.2.2.16, 3.2.2.9
   H2O + 5-Methylthioadenosine <=> Adenine + 5-Methylthio-D-ribose  (cytosol)

12. 2-keto-4-methylthiobutyrate transamination (rxn05108), EC 2.6.1.5, 2.6.1.57
   L-Glutamate + 4-methylthio 2-oxobutyrate <=> 2-Oxoglutarate + L-Methionine  (cytosol)

13. L-Cysteine:2-oxoglutarate aminotransferase (rxn00647), EC 2.6.1.3, 2.6.1.1
   2-Oxoglutarate + L-Cysteine <=> L-Glutamate + Mercaptopyruvate  (cytosol)

14. L-Cysteate:2-oxoglutarate aminotransferase (rxn01757), EC 2.6.1.1
   2-Oxoglutarate + L-Cysteate <=> L-Glutamate + 3-Sulfopyruvate  (cytosol)

15. 3-Sulfino-L-alanine:2-oxoglutarate aminotransferase (rxn01906), EC 2.6.1.1
   L-Glutamate + 3-Sulfinopyruvate => 2-Oxoglutarate + 3-Sulfinoalanine  (cytosol)

16. 3-Mercaptolactate:NAD+ oxidoreductase (rxn02228), EC 1.1.1.27
   NADH + H+ + Mercaptopyruvate => NAD + 3-Mercaptolactate  (cytosol)

17. 5-Methyltetrahydropteroyltri-L-glutamate:L-homocysteine (rxn03052), EC 2.1.1.14
   5-Methyltetrahydropteroyltri-L-glutamate + Homocysteine => L-Methionine + Tetrahydropteroyltri-L-glutamate  (cytosol)

18. O-Succinyl-L-homoserine succinate-lyase (adding cysteine) (rxn05957), EC 2.5.1.48, 4.2.99.9, 2.5.1.-
   H2S + O-Succinyl-L-homoserine => Succinate + H+ + Homocysteine  (cytosol)

19. L-Serine hydro-lyase (deaminating) (rxn00426), EC 4.3.1.17
   L-Serine <=> H2O + Dehydroalanine  (cytosol)

20. Acetyl-CoA:L-homoserine O-acetyltransferase (rxn01303), EC 2.3.1.31
   Acetyl-CoA + L-Homoserine => CoA + O-Acetyl-L-homoserine  (cytosol)

21. O-Acetyl-L-homoserine acetate-lyase (adding methanethiol) (rxn06078), EC 2.5.1.49
   H2S2O3 + O-Acetyl-L-homoserine + trdrd => Acetate + Sulfite + Homocysteine + trdox  (cytosol)

22. Succinyl-CoA:L-homoserine O-succinyltransferase (rxn01304), EC 2.3.1.46
   Succinyl-CoA + L-Homoserine => CoA + O-Succinyl-L-homoserine  (cytosol)

23. O-Succinyl-L-homoserine succinate-lyase (adding cysteine) (rxn00740), EC 2.5.1.48, 4.2.99.9
   H2O + O-Succinyl-L-homoserine => NH3 + Succinate + H+ + 2-Oxobutyrate  (cytosol)